One subsystem of AGORA2 Enterococcus faecalis SF21521, a genome-scale metabolic model of Enterococcus faecalis SF21521, version 2.01: 14 reactions and 7 genes.

- 2-methylbutanoyl-CoA(4-) + dihydrolipoamide <=> S-(2-Methylbutanoyl)-dihydrolipoamide + Coenzyme A in the cytosol. (S)-2-methylbutanoyl-CoA:enzyme N6-(dihydrolipoyl)lysine S-(2-methylbutanoyl)transferase (EC 2.3.1.168), encoded by UMU_RS10605. MetaNetX MNXR80058.
- dihydrolipoamide + Isovaleryl-CoA <=> S-(2-Methylbutanoyl)-dihydrolipoamide + Coenzyme A in the cytosol. 3-methylbutanoyl-CoA:enzyme N6-(dihydrolipoyl)lysine (EC 2.3.1.168), encoded by UMU_RS10605. MetaNetX MNXR80105.
- 2-Methyl-1-hydroxybutyl-TPP + lipoamide <=> S-(2-Methylbutanoyl)-dihydrolipoamide + Thiamine diphosphate in the cytosol. LPAMMBT2 (EC 1.2.4.4), encoded by UMU_RS10615 and UMU_RS10610. MetaNetX MNXR80309.
- 3-methyl-2-oxobutanoate + proton + Thiamine diphosphate => 2-Methyl-1-hydroxypropyl-TPP + Carbon dioxide in the cytosol. Branched-chain alpha-keto acid dehydrogenase, E1 component, beta subunit (EC 1.2.4.4), encoded by UMU_RS10615 and UMU_RS10610. MetaNetX MNXR75110.
- 2-Methyl-1-hydroxypropyl-TPP + lipoamide <=> S-(2-Methylpropanoyl)-dihydrolipoamide + Thiamine diphosphate in the cytosol. LPAMMPT (EC 1.2.4.4), encoded by UMU_RS10615 and UMU_RS10610. MetaNetX MNXR80306.
- dihydrolipoamide + isobutyryl-CoA(4-) <=> S-(2-Methylpropanoyl)-dihydrolipoamide + Coenzyme A in the cytosol. 2-methylpropanoyl-coa[c]:enzyme N6-(dihydrolipoyl)lysine (EC 2.3.1.168), encoded by UMU_RS10605. MetaNetX MNXR79575.
- 3-methyl-2-oxopentanoate + proton + Thiamine diphosphate => 2-Methyl-1-hydroxybutyl-TPP + Carbon dioxide in the cytosol. 3 methyl 2 oxopentanoate decarboxylase (EC 1.2.4.4), encoded by UMU_RS10610 and UMU_RS10615. MetaNetX MNXR80308.
- 4-methyl-2-oxopentanoate + proton + Thiamine diphosphate => 3-Methyl-1-hydroxybutyl-TPP + Carbon dioxide in the cytosol. 4-methyl-2-oxopentanoate decarboxylase (EC 1.2.4.4), encoded by UMU_RS10615 and UMU_RS10610. MetaNetX MNXR75112.
- 3-Methyl-1-hydroxybutyl-TPP + lipoamide <=> S-(3-Methylbutanoyl)-dihydrolipoamide + Thiamine diphosphate in the cytosol. LPAMMBT (EC 1.2.4.4), encoded by UMU_RS10615 and UMU_RS10610. MetaNetX MNXR80307.
- proton + Pyruvate + Thiamine diphosphate => Carbon dioxide + Hydroxy ethyl Thiamin diphosphate in the cytosol. pyruvatethiamin diphosphate acetaldehydetransferase (EC 2.2.1.6), encoded by UMU_RS08800 or (UMU_RS09445 and UMU_RS09440). MetaNetX MNXR73600.
- S-Acetyldihydrolipoamide + Thiamine diphosphate => Hydroxy ethyl Thiamin diphosphate + lipoamide in the cytosol. Lipoamide synthase (EC 1.2.4.1), encoded by UMU_RS09445 and UMU_RS09440. MetaNetX MNXR79609.
- 2-Oxoglutarate + L-isoleucine <=> 3-methyl-2-oxopentanoate + L-glutamate in the cytosol. Isoleucine Transaminase (EC 2.6.1.42), encoded by 1158668.3.1453_18.peg. Rhea 24804; KEGG R02199; MetaNetX MNXR96228.
- 2-Oxoglutarate + L-leucine <=> 4-methyl-2-oxopentanoate + L-glutamate in the cytosol. Leucine Transaminase (EC 2.6.1.42, 2.6.1.6, 2.6.1.67), encoded by 1158668.3.1453_18.peg. Rhea 18324; KEGG R01090; MetaNetX MNXR96229.
- 2-Oxoglutarate + L-valine <=> 3-methyl-2-oxobutanoate + L-glutamate in the cytosol. Valine Transaminase (EC 2.6.1.42, 2.6.1.6), encoded by 1158668.3.1453_18.peg. KEGG R01214; MetaNetX MNXR96230.

Genes: UMU_RS10605, UMU_RS10615, UMU_RS10610, UMU_RS08800, UMU_RS09445, UMU_RS09440, 1158668.3.1453_18.peg

Subsystem: Valine, leucine, and isoleucine metabolism